Metabolism of xenobiotics by cytochrome P450 in Cutibacterium acnes subsp. defendens ATCC 11828
Subsystem of 1091045.3 (emmamglass/PATHGENN), a genome-scale metabolic model of Cutibacterium acnes subsp. defendens ATCC 11828. It holds 5 reactions and 5 genes.
The model file names no subsystems; reactions are grouped by the subsystem or pathway that their identifiers have in BiGG, VMH, KEGG or MetaCyc, so a group may be only a fragment of its pathway.
Identifiers like mbj:KQ51_00727 are KEGG genes, often of other species, which seem to stand in for this genome's matching genes.

1. R09415
   6-[2,3-Dihydroxy-1-(hydroxymethyl)propyl]-1,2-dihydro-7-hydroxy-9-methoxy-cyclopenta[c][1]benzopyran-3,4-dione → 2 H+ + alpha-(1,2-Dihydroxyethyl)-1,2,3,4-tetrahydro-7-hydroxy-9-methoxy-3,4-dioxocyclopenta[c][1]benzopyran-6-acetaldehyde  (cytosol)
   Genes: mbj:KQ51_00727

2. R09413
   alpha-(1,2-Dihydroxyethyl)-1,2,3,4-tetrahydro-7-hydroxy-9-methoxy-3,4-dioxocyclopenta[c][1]benzopyran-6-acetaldehyde → 2 H+ + Aflatoxin B1 dialdehyde  (cytosol)
   Genes: mbj:KQ51_00727

3. R09414
   6-[2,3-Dihydroxy-1-(hydroxymethyl)propyl]-1,2-dihydro-7-hydroxy-9-methoxy-cyclopenta[c][1]benzopyran-3,4-dione → 2 H+ + 1,2,3,4-Tetrahydro-alpha,7-dihydroxy-beta-(hydroxymethyl)-9-methoxy-3,4-dioxocyclopenta[c][1]benzopyran-6-propanal  (cytosol)
   Genes: mbj:KQ51_00727

4. R09412
   1,2,3,4-Tetrahydro-alpha,7-dihydroxy-beta-(hydroxymethyl)-9-methoxy-3,4-dioxocyclopenta[c][1]benzopyran-6-propanal → Aflatoxin B1 dialdehyde + 2 H+  (cytosol)
   Genes: mbj:KQ51_00727

5. Trichloroethanol:NAD+ oxidoreductase, EC 1.1.1.1
   Chloral hydrate + NADH + H+ ⇌ Trichloroethanol + H2O + NAD  (cytosol)
   Genes: cma:Cmaq_1719 or msg:MSMEI_6651 or reh:H16_B1699 or wei:EQG49_11970